AGORA2 Escherichia coli 2860650: Cell wall biosynthesis
Organism: Escherichia coli 2860650
49 reactions and 40 genes.

1. R07384
   CMP + 2 H+ + Plasmenylethanolamine ⇌ 1-Alkenyl-2-acylglycerol + CDP-ethanolamine(1-)  (cytosol)
   Genes: WP_001398624.1 or EC2860650_RS02285

2. Ethanolamine ammonia-lyase, EC 4.3.1.7
   Ethanolamine → Acetaldehyde + Ammonium  (cytosol)
   Genes: (EC2860650_RS15115 or WP_001399187.1) or (WP_000372364.1 or EC2860650_RS15110) or (EC2860650_RS08580 or WP_000423729.1)

3. Ethanolamine phosphorylase, EC 4.99.1.-
   Ethanolamine + phosphate → (2-Aminoethyl)phosphonate + Hydrogen peroxide  (cytosol)
   Genes: EC2860650_RS20630

4. glucosamine-1-phosphate N-acetyltransferase, EC 2.3.1.157
   Acetyl-CoA + D-Glucosamine 1-phosphate → N-Acetyl-D-glucosamine 1-phosphate + CoA + H+  (cytosol)
   Genes: 1116022.3.4444_5_4.peg

5. glutamine synthetase (uaaAgld), EC 6.3.1.2
   ATP + Ammonium + Undecaprenyl-diphospho-N-acetylmuramoyl-(N-acetylglucosamine)-L-alanyl-D-glutamyl-L-lysyl-D-alanyl-D-alanine → ADP + H+ + phosphate + Undecaprenyl-diphospho-N-acetylmuramoyl-(N-acetylglucosamine)-L-alanyl-D-glutaminyl-L-lysyl-D-alanyl-D-alanine  (cytosol)
   Genes: EC2860650_RS23240

6. 3-hydroxybutyryl-CoA dehydrogenase, EC 1.1.1.157
   3-hydroxyadipyl-CoA + NAD+ → 2 H+ + NADH + 3-Oxoadipyl-CoA  (cytosol)

7. Hexadecanoyl(palmitoyl)-glycerol-3-phosphate O-acyltransferase
   Glycerol 3-phosphate + fa6coa,Iso-C16:0 CoA Isohexadecanoyl-CoA ⇌ 1-hexadecanoyl-sn-glycerol 3-phosphate + CoA  (cytosol)
   Genes: (WP_001272796.1 or EC2860650_RS24275) or (EC2860650_RS19120 and EC2860650_RS07865)

8. phosphoglucosamine mutase, EC 5.4.2.10
   D-Glucosamine 1-phosphate ⇌ D-Glucosamine 6-phosphate  (cytosol)
   Genes: 1116022.3.3885_3.peg

9. Polyglycerol-phosphate alpha-glucosyltransferase
   Prenol-45n teichoic acid + 45 UDPglucose ⇌ 45 H+ + Prenol-45n teichoic acid-glucose substituted + 45 UDP  (cytosol)
   Genes: EC2860650_RS13065

10. Stearoyl-glycerol-3-phosphate O-acyltransferase
   Glycerol 3-phosphate + Stearoyl-CoA (n-C18:0CoA) → 1-octadecanoyl-sn-glycerol 3-phosphate + CoA  (cytosol)
   Genes: (WP_001272796.1 or EC2860650_RS24275) or (EC2860650_RS19120 and EC2860650_RS07865)

11. Tetradecanoyl-CoA(myristoyl)-glycerol-3-phosphate O-acyltransferase
   Glycerol 3-phosphate + Tetradecanoyl-CoA (n-C14:0CoA) ⇌ 1-tetradecanoyl-sn-glycerol 3-phosphate + CoA  (cytosol)
   Genes: (EC2860650_RS24275 or WP_001272796.1) or (EC2860650_RS19120 and EC2860650_RS07865)

12. dTDP-4-amino-4,6-dideoxy-D-glucose transaminase, EC 2.6.1.59
   dTDP-4-dehydro-6-deoxy-alpha-D-glucose(2-) + L-glutamate → 2-Oxoglutarate + dTDP-4-amino-4,6-dideoxy-D-galactose  (cytosol)
   Genes: EC2860650_RS22850

13. dTDP-4-amino-4,6-dideoxy-D-glucose acetyltransferase, EC 2.3.1.210
   Acetyl-CoA + dTDP-4-amino-4,6-dideoxy-D-galactose → CoA + dTDP-4-acetamido-4,6-dideoxy-D-galactose + H+  (cytosol)
   Genes: EC2860650_RS22845

14. DTDP-4-Dehydrorhamnose 3, 5-Epimerase, EC 5.1.3.13
   dTDP-4-dehydro-6-deoxy-alpha-D-glucose(2-) → dTDP-4-dehydro-6-deoxy-L-mannose(2-)  (cytosol)
   Genes: EC2860650_RS13110 or WP_001100786.1

15. Myristoyl-lipoteichoic acid synthesis n=24 linked glucose substituted
   Myristoyllipoteichoic acid (n=24), linked, unsubstituted + 24 UDPglucose ⇌ 24 H+ + Myristoyllipoteichoic acid (n=24), linked, glucose substituted + 24 UDP  (cytosol)
   Genes: EC2860650_RS13065

16. Palmitoyl-lipoteichoic acid synthesis n=24 linked glucose substituted
   Palmitoyllipoteichoic acid (n=24), linked, unsubstituted + 24 UDPglucose ⇌ 24 H+ + Palmitoyllipoteichoic acid (n=24), linked, glucose substituted + 24 UDP  (cytosol)
   Genes: EC2860650_RS13065

17. Stearoyl-lipoteichoic acsd synthesis n=24 linked glucose substituted
   Stearoyllipoteichoic acid (n=24), linked, unsubstituted + 24 UDPglucose ⇌ 24 H+ + Stearoyllipoteichoic acid (n=24), linked, glucose substituted + 24 UDP  (cytosol)
   Genes: EC2860650_RS13065

18. Anteisopentadecanoyl-lipoteichoic acid synthesis n=24 linked glucose substituted
   Anteisopentadecanoyllipoteichoic acid (n=24), linked, unsubstituted + 24 UDPglucose ⇌ Anteisopentadecanoyllipoteichoic acid (n=24), linked, glucose substituted + 24 H+ + 24 UDP  (cytosol)
   Genes: EC2860650_RS13065

19. Anteisoheptadecanoyl-lipoteichoic acid synthesis n=24 linked glucose substituted
   Anteisoheptadecanoyllipoteichoic acid (n=24), linked, unsubstituted + 24 UDPglucose ⇌ Anteisoheptadecanoyllipoteichoic acid (n=24), linked, glucose substituted + 24 H+ + 24 UDP  (cytosol)
   Genes: EC2860650_RS13065

20. Isotetradecanoyl-lipoteichoic acid synthesis n=24 linked glucose substituted
   Isotetradecanoyllipoteichoic acid (n=24), linked, unsubstituted + 24 UDPglucose ⇌ 24 H+ + Isotetradecanoyllipoteichoic acid (n=24), linked, glucose substituted + 24 UDP  (cytosol)
   Genes: EC2860650_RS13065

21. Isopentadecanoyl-lipoteichoic acid synthesis n=24 linked glucose substituted
   Isopentadecanoyllipoteichoic acid (n=24), linked, unsubstituted + 24 UDPglucose ⇌ 24 H+ + Isopentadecanoyllipoteichoic acid (n=24), linked, glucose substituted + 24 UDP  (cytosol)
   Genes: EC2860650_RS13065

22. Isohexadecanoyl-lipoteichoic acid synthesis n=24 linked glucose substituted
   Isohexadecanoyllipoteichoic acid (n=24), linked, unsubstituted + 24 UDPglucose ⇌ 24 H+ + Isohexadecanoyllipoteichoic acid (n=24), linked, glucose substituted + 24 UDP  (cytosol)
   Genes: EC2860650_RS13065

23. Isoheptadecanoyl-lipoteichoic acid synthesis n=24 linked glucose substituted
   Isoheptadecanoyllipoteichoic acid (n=24), linked, unsubstituted + 24 UDPglucose ⇌ 24 H+ + Isoheptadecanoyllipoteichoic acid (n=24), linked, glucose substituted + 24 UDP  (cytosol)
   Genes: EC2860650_RS13065

24. myristoyl-lipoteichoic acid synthesis (n=24), linked, N-acetylglucosamine substituted, EC 2.7.8.-
   Myristoyllipoteichoic acid (n=24), linked, unsubstituted + 24 UDP-N-acetyl-alpha-D-glucosamine(2-) ⇌ 24 H+ + Myristoyllipoteichoic acid (n=24), linked, N-acetyl-D-glucosamine + 24 UDP  (cytosol)
   Genes: EC2860650_RS22815

25. palmitoyl-lipoteichoic acid synthesis (n=24), linked, N-acetylglucosamine substituted, EC 2.7.8.-
   Palmitoyllipoteichoic acid (n=24), linked, unsubstituted + 24 UDP-N-acetyl-alpha-D-glucosamine(2-) ⇌ 24 H+ + Palmitoyllipoteichoic acid (n=24), linked, N-acetyl-D-glucosamine + 24 UDP  (cytosol)
   Genes: EC2860650_RS22815

26. stearoyl-lipoteichoic acid synthesis (n=24), linked, N-acetylglucosamine substituted, EC 2.7.8.-
   Stearoyllipoteichoic acid (n=24), linked, unsubstituted + 24 UDP-N-acetyl-alpha-D-glucosamine(2-) ⇌ 24 H+ + Stearoyllipoteichoic acid (n=24), linked, N-acetyl-D-glucosamine + 24 UDP  (cytosol)
   Genes: EC2860650_RS22815

27. anteisopentadecanoyl-lipoteichoic acid synthesis (n=24), linked, N-acetylglucosamine substituted, EC 2.7.8.-
   Anteisopentadecanoyllipoteichoic acid (n=24), linked, unsubstituted + 24 UDP-N-acetyl-alpha-D-glucosamine(2-) ⇌ Anteisopentadecanoyllipoteichoic acid (n=24), linked, N-acetyl-D-glucosamine + 24 H+ + 24 UDP  (cytosol)
   Genes: EC2860650_RS22815

28. anteisoheptadecanoyl-lipoteichoic acid synthesis (n=24), linked, N-acetylglucosamine substituted, EC 2.7.8.-
   Anteisoheptadecanoyllipoteichoic acid (n=24), linked, unsubstituted + 24 UDP-N-acetyl-alpha-D-glucosamine(2-) ⇌ Anteisoheptadecanoyllipoteichoic acid (n=24), linked, N-acetyl-D-glucosamine + 24 H+ + 24 UDP  (cytosol)
   Genes: EC2860650_RS22815

29. isotetradecanoyl-lipoteichoic acid synthesis (n=24), linked, N-acetylglucosamine substituted, EC 2.7.8.-
   Isotetradecanoyllipoteichoic acid (n=24), linked, unsubstituted + 24 UDP-N-acetyl-alpha-D-glucosamine(2-) ⇌ 24 H+ + Isotetradecanoyllipoteichoic acid (n=24), linked, N-acetyl-D-glucosamine + 24 UDP  (cytosol)
   Genes: EC2860650_RS22815

30. isopentadecanoyl-lipoteichoic acid synthesis (n=24), linked, N-acetylglucosamine substituted, EC 2.7.8.-
   Isopentadecanoyllipoteichoic acid (n=24), linked, unsubstituted + 24 UDP-N-acetyl-alpha-D-glucosamine(2-) ⇌ 24 H+ + Isopentadecanoyllipoteichoic acid (n=24), linked, N-acetyl-D-glucosamine + 24 UDP  (cytosol)
   Genes: EC2860650_RS22815

31. isohexadecanoyl-lipoteichoic acid synthesis (n=24), linked, N-acetylglucosamine substituted, EC 2.7.8.-
   Isohexadecanoyllipoteichoic acid (n=24), linked, unsubstituted + 24 UDP-N-acetyl-alpha-D-glucosamine(2-) ⇌ 24 H+ + Isohexadecanoyllipoteichoic acid (n=24), linked, N-acetyl-D-glucosamine + 24 UDP  (cytosol)
   Genes: EC2860650_RS22815

32. isoheptadecanoyl-lipoteichoic acid synthesis (n=24), linked, N-acetylglucosamine substituted, EC 2.7.8.-
   Isoheptadecanoyllipoteichoic acid (n=24), linked, unsubstituted + 24 UDP-N-acetyl-alpha-D-glucosamine(2-) ⇌ 24 H+ + Isoheptadecanoyllipoteichoic acid (n=24), linked, N-acetyl-D-glucosamine + 24 UDP  (cytosol)
   Genes: EC2860650_RS22815

33. UDP-N-acetylenolpyruvoylglucosamine reductase, EC 1.1.1.158
   H+ + NADPH + UDP-N-acetyl-3-O-(1-carboxyvinyl)-D-glucosamine → NADP+ + UDP-N-acetylmuramate  (cytosol)
   Genes: WP_001016682.1 or EC2860650_RS23890

34. UDP-N-acetylmuramoyl-L-alanine synthetase, EC 6.3.2.8
   L-alanine + ATP + UDP-N-acetylmuramate → ADP + H+ + phosphate + UDP-N-acetylmuramoyl-L-alanine  (cytosol)
   Genes: EC2860650_RS02305 or (WP_000919231.1 or WP_001398817.1)

35. UDP-N-acetylmuramoyl-L-alanyl-D-glutamate synthetase, EC 6.3.2.9
   ATP + D-Glutamate + UDP-N-acetylmuramoyl-L-alanine → ADP + H+ + phosphate + UDP-N-acetylmuramoyl-L-alanyl-D-glutamate  (cytosol)
   Genes: EC2860650_RS02290

36. UDP-N-acetylmuramoyl-L-alanyl-D-glutamate:L-lysine ligase
   ATP + L-lysine + UDP-N-acetylmuramoyl-L-alanyl-D-glutamate ⇌ ADP + H+ + phosphate + UDP-N-acetylmuramoyl-L-alanyl-alpha-D-glutamyl-L-lysine  (cytosol)
   Genes: EC2860650_RS17870 or WP_000192748.1

37. UDP-N-acetylmuramoyl-L-alanyl-D-glutamyl-meso-2,6-diaminopimelate synthetase, EC 6.3.2.13
   meso-2,6-Diaminoheptanedioate + ATP + UDP-N-acetylmuramoyl-L-alanyl-D-glutamate → ADP + H+ + phosphate + UDP-N-acetylmuramoyl-L-alanyl-D-gamma-glutamyl-meso-2,6-diaminopimelate  (cytosol)
   Genes: EC2860650_RS02275

38. UDP-N-acetylmuramoyl-L-alanyl-D-glutamyl-meso-2,6-diaminopimeloyl-D-alanyl-D-alanine synthetase, EC 6.3.2.15
   D-Alanyl-D-alanine + ATP + UDP-N-acetylmuramoyl-L-alanyl-D-gamma-glutamyl-meso-2,6-diaminopimelate → ADP + H+ + phosphate + UDP-N-acetylmuramoyl-L-alanyl-D-glutamyl-meso-2,6-diaminopimeloyl-D-alanyl-D-alanine  (cytosol)

39. phospho-N-acetylmuramoyl-pentapeptide-transferase (meso-2,6-diaminopimelate), EC 2.7.8.13
   Undecaprenyl phosphate + UDP-N-acetylmuramoyl-L-alanyl-D-glutamyl-meso-2,6-diaminopimeloyl-D-alanyl-D-alanine → Undecaprenyl-diphospho-N-acetylmuramoyl-L-alanyl-D-glutamyl-meso-2,6-diaminopimeloyl-D-alanyl-D-alanine + UMP  (cytosol)
   Genes: WP_001398624.1 or EC2860650_RS02285

40. UDP-N-acetylglucosamine-N-acetylmuramyl-(pentapeptide)pyrophosphoryl-undecaprenol N-acetylglucosamine transferase, EC 2.4.1.227
   UDP-N-acetyl-alpha-D-glucosamine(2-) + Undecaprenyl-diphospho-N-acetylmuramoyl-L-alanyl-D-glutamyl-meso-2,6-diaminopimeloyl-D-alanyl-D-alanine → H+ + Undecaprenyl-diphospho-N-acetylmuramoyl-(N-acetylglucosamine)-L-ala-D-glu-meso-2,6-diaminopimeloyl-D-ala-D-ala + UDP  (cytosol)
   Genes: WP_000016559.1 or EC2860650_RS02300

41. glutamine synthetase (uaagmda), EC 6.3.1.2
   ATP + Ammonium + Undecaprenyl-diphospho-N-acetylmuramoyl-(N-acetylglucosamine)-L-ala-D-glu-meso-2,6-diaminopimeloyl-D-ala-D-ala → ADP + H+ + phosphate + Undecaprenyl-diphospho-N-acetylmuramoyl-(N-acetylglucosamine)-L-alanyl-D-glutaminyl-meso-2,6-diaminopimeloyl-D-alanyl-D-alanine  (cytosol)
   Genes: EC2860650_RS23240

42. Peptidoglycan subunit synthesis
   Peptidoglycan polymer (n-1 subunits) + H+ + Undecaprenyl-diphospho-N-acetylmuramoyl-(N-acetylglucosamine)-L-ala-D-glu-meso-2,6-diaminopimeloyl-D-ala-D-ala → Peptidoglycan polymer (n subunits) + CO2 + Undecaprenyl diphosphate  (cytosol)
   Genes: EC2860650_RS02600 or EC2860650_RS20765

43. undecaprenyl-diphosphatase, EC 3.6.1.27
   H2O + Undecaprenyl diphosphate → H+ + phosphate + Undecaprenyl phosphate  (cytosol)
   Genes: WP_001307079.1 or WP_001305111.1 or EC2860650_RS19110

44. UDP-N-acetylglucosamine:undecaprenylphosphate N-acetylglucosamine -1-phosphate transferase, EC 2.7.8.33
   UDP-N-acetyl-alpha-D-glucosamine(2-) + Undecaprenyl phosphate → UMP + Undecaprenyl diphospho N-acetyl-glucosamine  (cytosol)
   Genes: EC2860650_RS22815

45. phospho-N-acetylmuramoyl-pentapeptide-transferase (gamma-glutamate), EC 2.7.8.13
   UDP-N-acetylmuramoyl-L-alanyl-gamma-D-glutamyl-L-lysyl-D-alanyl-D-alanine + Undecaprenyl phosphate → Undecaprenyl-diphospho-N-acetylmuramoyl-L-alanyl-gamma-D-glutamyl-L-lysyl-D-alanyl-D-alanine + UMP  (cytosol)
   Genes: WP_001398624.1 or EC2860650_RS02285

46. UDP-N-acetylglucosamine-N-acetylmuramyl-(pentapeptide)pyrophosphoryl-undecaprenol N-acetylglucosamine transferase, EC 2.4.1.227
   Undecaprenyl-diphospho-N-acetylmuramoyl-L-alanyl-gamma-D-glutamyl-L-lysyl-D-alanyl-D-alanine + UDP-N-acetyl-alpha-D-glucosamine(2-) → H+ + Undecaprenyl-diphospho-N-acetylmuramoyl-(N-acetylglucosamine)-L-alanyl-gamma-D-glutamyl-L-lysyl-D-alanyl-D-alanine + UDP  (cytosol)
   Genes: WP_000016559.1 or EC2860650_RS02300

47. glutamine synthetase (uaaGgla), EC 6.3.1.2
   ATP + Ammonium + Undecaprenyl-diphospho-N-acetylmuramoyl-(N-acetylglucosamine)-L-alanyl-gamma-D-glutamyl-L-lysyl-D-alanyl-D-alanine → ADP + H+ + phosphate + Undecaprenyl-diphospho-N-acetylmuramoyl-(N-acetylglucosamine)-L-alanyl-D-isoglutaminyl-L-lysyl-D-alanyl-D-alanine  (cytosol)
   Genes: EC2860650_RS23240

48. Undecaprenyl diphosphate synthase, EC 2.5.1.31
   Farnesyl diphosphate + 8 Isopentenyl diphosphate → 8 Diphosphate + Undecaprenyl diphosphate  (cytosol)
   Genes: EC2860650_RS02715

49. URFGTT, EC 2.1.1.-
   2-Octaprenyl-6-methoxy-1,4-benzoquinone + S-Adenosyl-L-methionine → 2-Octaprenyl-3-methyl-6-methoxy-1,4-benzoquinone + S-Adenosyl-L-homocysteine + H+  (cytosol)
   Genes: 1116022.3.4537_13.peg

Genes: EC2860650_RS22815, EC2860650_RS17870, WP_000192748.1, WP_001398624.1, EC2860650_RS02285, EC2860650_RS15115, WP_001399187.1, WP_000372364.1, EC2860650_RS15110, EC2860650_RS08580, WP_000423729.1, EC2860650_RS20630, 1116022.3.4444_5_4.peg, EC2860650_RS23240, WP_001272796.1, EC2860650_RS24275, EC2860650_RS19120, EC2860650_RS07865, EC2860650_RS02600, EC2860650_RS20765, 1116022.3.3885_3.peg, EC2860650_RS13065, EC2860650_RS22845, EC2860650_RS22850, EC2860650_RS13110, WP_001100786.1, EC2860650_RS02275, WP_000016559.1, EC2860650_RS02300, EC2860650_RS02290, EC2860650_RS02305, WP_000919231.1, WP_001398817.1, WP_001016682.1, EC2860650_RS23890, WP_001307079.1, WP_001305111.1, EC2860650_RS19110, EC2860650_RS02715, 1116022.3.4537_13.peg